Taurine and hypotaurine metabolism in Acidaminococcus massiliensis (metagenomic species pangenome msp_0488)
Subsystem of Gut microbiome atlas model msp_0488, a genome-scale metabolic model of Acidaminococcus massiliensis (metagenomic species pangenome msp_0488). It holds 3 reactions.
The model file names no subsystems; reactions are grouped by the subsystem or pathway that their identifiers have in BiGG, VMH, KEGG or MetaCyc, so a group may be only a fragment of its pathway.

1. Acetyl-CoA:orthophosphate acetyltransferase (rxn00173), EC 2.3.1.8
   Phosphate + Acetyl-CoA + H+ ⇌ CoA + Acetylphosphate  (cytosol)

2. ATP:acetate phosphotransferase (rxn00225), EC 2.7.2.1, 2.7.2.15
   ADP + Acetylphosphate → ATP + Acetate + H+  (cytosol)

3. (5-Glutamyl)-peptide:amino-acid 5-glutamyltransferase (rxn06025), EC 2.3.2.2
   H+ + Taurine + (5-L-Glutamyl)-peptide ⇌ 5-Glutamyl-taurine + Peptide  (cytosol)